Lactobacillus sp. HMSC077C11 (Tjmoutinho/Lactobacillus): Glycerophospholipid metabolism
Organism: Lactobacillus sp. HMSC077C11
10 reactions and 9 genes.
The model file names no subsystems; reactions are grouped by the subsystem or pathway that their identifiers have in BiGG, VMH, KEGG or MetaCyc, so a group may be only a fragment of its pathway.

reaction | equation | compartment | EC | gene rule | PMID
rxn00758_c: sn-Glycero-3-phosphocholine glycerophosphohydrolase | H2O + Glycerophosphocholine => H+ + Glycerol-3-phosphate + Choline | cytosol | 3.1.4.2, 3.1.4.46 | 1715170_._3_._peg_._1044 or 1715170_._3_._peg_._1128 or 1715170_._3_._peg_._2865 | -
rxn00612_c: sn-Glycerol-3-phosphate:NADP+ 2-oxidoreductase | NADP + Glycerol-3-phosphate <=> NADPH + H+ + Glycerone-phosphate | cytosol | 1.1.1.94 | 1715170_._3_._peg_._2206 or 1715170_._3_._peg_._2206 | -
rxn00611_c: sn-Glycerol-3-phosphate:NAD+ 2-oxidoreductase | NAD + Glycerol-3-phosphate <=> NADH + H+ + Glycerone-phosphate | cytosol | 1.1.1.8, 1.1.1.94 | 1715170_._3_._peg_._2206 or 1715170_._3_._peg_._2206 | -
rxn05919_c: Acyl-CoA:glycerone-phosphate O-acyltransferase | Glycerone-phosphate + Acyl-CoA <=> CoA + Acylglycerone phosphate | cytosol | 2.3.1.42 | 1715170_._3_._peg_._480 | -
rxn00616_c: sn-Glycerol-3-phosphate:(acceptor) 2-oxidoreductase | FAD + H+ + Glycerol-3-phosphate <=> Glycerone-phosphate + FADH2 | cytosol | 1.1.5.3, 1.1.99.5 | 1715170_._3_._peg_._2495 | -
rxn01073_c: sn-Glycero-3-phosphoethanolamine glycerophosphohydrolase | H2O + Glycerophosphoethanolamine <=> H+ + Glycerol-3-phosphate + Aminoethanol | cytosol | 3.1.4.2, 3.1.4.46 | 1715170_._3_._peg_._1044 or 1715170_._3_._peg_._1128 or 1715170_._3_._peg_._2865 | -
rxn00621_c: CTP:sn-glycerol-3-phosphate cytidylyltransferase | CTP + Glycerol-3-phosphate => PPi + CDPglycerol | cytosol | 2.7.7.39 | - | -
rxn00539_c: ethanolamine ammonia-lyase (acetaldehyde-forming) | Aminoethanol <=> NH3 + Acetaldehyde | cytosol | 4.3.1.7 | 1715170_._3_._peg_._91 | -
rxn00751_c: ATP:choline phosphotransferase | ATP + Choline <=> ADP + H+ + Phosphocholine | cytosol | 2.7.1.32 | 1715170_._3_._peg_._1391 | -
rxn01479_c: CTP:ethanolamine-phosphate cytidylyltransferase | CTP + Phosphoethanolamine <=> PPi + CDPethanolamine | cytosol | 2.7.7.14 | 1715170_._3_._peg_._1186 | -

Genes: 1715170_._3_._peg_._91, 1715170_._3_._peg_._2206, 1715170_._3_._peg_._1044, 1715170_._3_._peg_._1128, 1715170_._3_._peg_._2865, 1715170_._3_._peg_._1186, 1715170_._3_._peg_._1391, 1715170_._3_._peg_._480, 1715170_._3_._peg_._2495